688246.3 (emmamglass/ProbioticsAndWomensHealth): Pantothenate and CoA biosynthesis
Organism: Hallella multisaccharivorax DSM 17128
12 reactions and 9 genes.
The model file names no subsystems; reactions are grouped by the subsystem or pathway that their identifiers have in BiGG, VMH, KEGG or MetaCyc, so a group may be only a fragment of its pathway.
The model names genes by KEGG entries, such as pdt:Prede_0424. These are probably homologs, not this organism's own genes.

1. CoA:apo-[acyl-carrier-protein] pantetheinephosphotransferase, EC 2.7.8.-, 2.7.8.7
   apo-ACP + CoA <=> ACP + Adenosine 3-5-bisphosphate  (cytosol)
   Genes: pdt:Prede_0424

2. ATP:pantothenate 4'-phosphotransferase, EC 2.7.1.33
   N-Pantothenoylcysteine + ATP <=> (R)-4'-Phosphopantothenoyl-L-cysteine + ADP + H+  (cytosol)
   Genes: pdt:Prede_2306

3. Acetolactate Synthase, EC 2.2.1.6
   2 Pyruvate + H+ => CO2 + ALCTT  (cytosol)
   Genes: pdt:Prede_0816 or pdt:Prede_0815

4. 2,3-Dihydroxy-3-Methylbutanoate:Nadp+ Oxidoreductase (Isomerizing), EC 1.1.1.86
   ALCTT + NADPH + H+ <=> NADP + 2,3-Dihydroxy-isovalerate  (cytosol)
   Genes: pdt:Prede_0813

5. 2,3-Dihydroxy-3-methylbutanoate hydro-lyase, EC 4.2.1.9
   2,3-Dihydroxy-isovalerate => H2O + 3-Methyl-2-oxobutanoate  (cytosol)
   Genes: pdt:Prede_0817

6. ATP:pantothenate 4-phosphotransferase
   H2O [cytosol] + ATP [cytosol] + PAN [extracellular] => ADP [cytosol] + Phosphate [cytosol] + H+ [cytosol] + PAN [cytosol]

7. ATP:pantothenate 4'-phosphotransferase, EC 2.7.1.33
   PAN + ATP <=> 4-phosphopantothenate + ADP + H+  (cytosol)
   Genes: pdt:Prede_2306

8. (R)-4'-Phosphopantothenate:L-Cysteine Ligase, EC 6.3.2.5
   4-phosphopantothenate + CTP + L-Cysteine => PPi + CMP + 2 H+ + (R)-4'-Phosphopantothenoyl-L-cysteine  (cytosol)

9. N-((R)-Pantothenoyl)-L-cysteine carboxy-lyase, EC 4.1.1.30
   N-Pantothenoylcysteine + H+ => CO2 + Pantetheine  (cytosol)

10. ATP:pantothenate 4'-phosphotransferase, EC 2.7.1.33, 2.7.1.34
   Pantetheine + ATP <=> Phosphopantetheine + ADP + H+  (cytosol)
   Genes: pdt:Prede_2306

11. Pantetheine-Phosphate Adenylyltransferase, EC 2.7.7.3
   ATP + Phosphopantetheine => PPi + Dephospho-CoA  (cytosol)
   Genes: pdt:Prede_1474

12. Dephospho-Coa Kinase, EC 2.7.1.24
   Dephospho-CoA + ATP => ADP + CoA + H+  (cytosol)
   Genes: peo:AS203_03260 or pdt:Prede_1602

Genes: pdt:Prede_0817, pdt:Prede_0424, pdt:Prede_0813, pdt:Prede_2306, peo:AS203_03260, pdt:Prede_1602, pdt:Prede_1474, pdt:Prede_0816, pdt:Prede_0815